Carnobacterium_maltaromaticum_S47_bc42_testmultiplegenomes (TheMEMOLab/SalmonMicrobialGenomeAtlas_SMGA): Urea cycle
Organism: Carnobacterium maltaromaticum
5 reactions and 26 genes.

1. N-acetylglutamate synthase, EC 2.3.1.1
   Acetyl-CoA + L-glutamate -> N-acetyl-L-glutamate(2-) + CoA + H+  (cytosol)
   Genes: (Carnobacterium_maltaromaticum_S47_bc42__testmultiplegenomes.RAST.CDS.1805 or Carnobacterium_maltaromaticum_S47_bc42__testmultiplegenomes.RAST.CDS.1804) or (Carnobacterium_maltaromaticum_S47_bc42__testmultiplegenomes.RAST.CDS.1055 or Carnobacterium_maltaromaticum_S47_bc42__testmultiplegenomes.RAST.CDS.3280 or Carnobacterium_maltaromaticum_S47_bc42__testmultiplegenomes.RAST.CDS.675 or Carnobacterium_maltaromaticum_S47_bc42__testmultiplegenomes.RAST.CDS.355 or Carnobacterium_maltaromaticum_S47_bc42__testmultiplegenomes.RAST.CDS.1176 or Carnobacterium_maltaromaticum_S47_bc42__testmultiplegenomes.RAST.CDS.1056 or Carnobacterium_maltaromaticum_S47_bc42__testmultiplegenomes.RAST.CDS.1223 or Carnobacterium_maltaromaticum_S47_bc42__testmultiplegenomes.RAST.CDS.3326 or Carnobacterium_maltaromaticum_S47_bc42__testmultiplegenomes.RAST.CDS.1659 or Carnobacterium_maltaromaticum_S47_bc42__testmultiplegenomes.RAST.CDS.1799 or Carnobacterium_maltaromaticum_S47_bc42__testmultiplegenomes.RAST.CDS.1461 or Carnobacterium_maltaromaticum_S47_bc42__testmultiplegenomes.RAST.CDS.1834 or Carnobacterium_maltaromaticum_S47_bc42__testmultiplegenomes.RAST.CDS.2498 or Carnobacterium_maltaromaticum_S47_bc42__testmultiplegenomes.RAST.CDS.676 or Carnobacterium_maltaromaticum_S47_bc42__testmultiplegenomes.RAST.CDS.844 or Carnobacterium_maltaromaticum_S47_bc42__testmultiplegenomes.RAST.CDS.4253 or Carnobacterium_maltaromaticum_S47_bc42__testmultiplegenomes.RAST.CDS.70)

2. Acetylornithine deacetylase, reversible
   N(2)-acetyl-L-ornithine + H2O <-> Acetate + Ornithine  (cytosol)
   Genes: Carnobacterium_maltaromaticum_S47_bc42__testmultiplegenomes.RAST.CDS.3246 or Carnobacterium_maltaromaticum_S47_bc42__testmultiplegenomes.RAST.CDS.548 or Carnobacterium_maltaromaticum_S47_bc42__testmultiplegenomes.RAST.CDS.1278 or Carnobacterium_maltaromaticum_S47_bc42__testmultiplegenomes.RAST.CDS.1277

3. ornithine carbamoyltransferase, EC 2.1.3.3
   Carbamoyl phosphate + Ornithine <-> L-citrulline + H+ + phosphate  (cytosol)
   Genes: Carnobacterium_maltaromaticum_S47_bc42__testmultiplegenomes.RAST.CDS.1810 or Carnobacterium_maltaromaticum_S47_bc42__testmultiplegenomes.RAST.CDS.316

4. N-acetyl-g-glutamyl-phosphate reductase, EC 1.2.1.38
   2-acetamido-5-oxopentanoate + NADP+ + phosphate <-> N-acetyl-L-gamma-glutamyl phosphate(3-) + H+ + NADPH  (cytosol)
   Genes: Carnobacterium_maltaromaticum_S47_bc42__testmultiplegenomes.RAST.CDS.1803

5. L-Glutamate 5-Semialdehyde Dehydratase (Spontaneous)
   L-Glutamate 5-semialdehyde -> 1-Pyrroline-5-carboxylate + H2O + H+  (cytosol)